Pathway: Quorum sensing - Erythrobacter sp. JK5
KEGG pathway eryt02024
Organism: Erythrobacter sp. JK5 (Prokaryotes > Bacteria > Alphaproteobacteria > Erythrobacter)
The steps and any description are KEGG's general ones. This genome's genes are matched to them by orthology.
Class: Cellular Processes > Cellular community - prokaryotes

Interactions and regulation (reference wiring, genes placed by orthology):
KDC96_14250 [crp] induces expression of KDC96_12385 [zur].

Genes:
hfq (KDC96_04720): (GenBank) RNA chaperone Hfq [K03666]
trpE (KDC96_04520): (GenBank) anthranilate synthase component I [K01657; EC 4.1.3.27]
KDC96_04510: aminodeoxychorismate/anthranilate synthase component II [K01658; EC 4.1.3.27]
KDC96_02605: 3-deoxy-7-phosphoheptulonate synthase class II [K01626; EC 2.5.1.54]
KDC96_04195: crotonase/enoyl-CoA hydratase family protein [K13816]
KDC96_09705: AMP-binding protein [K01897; EC 6.2.1.3]
KDC96_12785: long-chain fatty acid--CoA ligase [K01897; EC 6.2.1.3]
KDC96_14250: Crp/Fnr family transcriptional regulator [K10914]
KDC96_12385: transcriptional repressor [K09823]
ribA (KDC96_11925): (GenBank) GTP cyclohydrolase II [K01497; EC 3.5.4.25]
ribD (KDC96_09955): (GenBank) bifunctional diaminohydroxyphosphoribosylaminopyrimidine deaminase/5-amino-6-(5-phosphoribosylamino)uracil reductase RibD [K11752; EC 3.5.4.26, 1.1.1.193]
KDC96_14315: peptide ABC transporter substrate-binding protein [K15580]
yidC (KDC96_15420): (GenBank) membrane protein insertase YidC [K03217]
secE (KDC96_10335): (GenBank) preprotein translocase subunit SecE [K03073]
secG (KDC96_04535): (GenBank) preprotein translocase subunit SecG [K03075]
secY (KDC96_03000): (GenBank) preprotein translocase subunit SecY [K03076]
yajC (KDC96_07495): (GenBank) preprotein translocase subunit YajC [K03210]
secA (KDC96_05965): (GenBank) preprotein translocase subunit SecA [K03070; EC 7.4.2.8]
ftsY (KDC96_07160): (GenBank) signal recognition particle-docking protein FtsY [K03110]
secB (KDC96_15560): (GenBank) protein-export chaperone SecB [K03071]
ffh (KDC96_03570): (GenBank) signal recognition particle protein [K03106; EC 3.6.5.4]
KDC96_01145: TrbI/VirB10 family protein [K03195]
KDC96_10760: TrbI/VirB10 family protein [K03195]
